Organism: Saccharomyces cerevisiae S288C
Source: YMDB

## Proteins
Probable 1-acyl-sn-glycerol-3-phosphate acyltransferase (SLC1, YDL052C, P33333); Glycerol-3-phosphate O-acyltransferase 1 (GPT1, YBL011W, P32784); Glycerol-3-phosphate O-acyltransferase 2 (GPT2, YKR067W, P36148); Lysophospholipid acyltransferase (ALE1, YOR175C, Q08548); CDP-diacylglycerol--glycerol-3-phosphate 3-phosphatidyltransferase (PGS1, YCL004W, P25578); Phosphatidate cytidylyltransferase (CDS1, YBR029C, P38221); Cardiolipin synthase (CRD1, YDL142C, Q07560); Lipase 5 (TGL5, YOR081C, Q12043); Lipase 4 (TGL4, YKR089C, P36165); Phosphatidylglycerophosphatase GEP4, mitochondrial (GEP4, YHR100C, P38812); Taz1p (N1NWI7); Cld1p (N1P9W4); Mitochondrial distribution and morphology protein 35 (MDM35, YKL053C-A, O60200); Mitochondrial distribution and morphology protein 10 (MDM10, YAL010C, P18409); Maintenance of mitochondrial morphology protein 1 (MMM1, YLL006W, P41800); Mitochondrial distribution and morphology protein 34 (MDM34, YGL219C, P53083); Phosphatidate cytidylyltransferase, mitochondrial (TAM41, YGR046W, P53230); Protein UPS1, mitochondrial (UPS1, YLR193C, Q05776); Lysophosphatidic acid:oleoyl-CoA acyltransferase 1 (LOA1, YPR139C, Q06508); Mitochondrial distribution and morphology protein 12 (MDM12, YOL009C, Q92328)

## Metabolites
Coenzyme A; Glycerol 3-phosphate; Pyrophosphate; LPA(16:0/0:0); Cytidine triphosphate; Palmityl-CoA; Dihydroxyacetone phosphate; Cytidine monophosphate; NADPH; NADP; hexadec-2-enoyl-CoA; palmitoyl-CoA; hydron; water; phosphate; PA(16:0/16:1(9Z)); CL(14:0/16:1(11Z)/16:1(11Z)/20:1(13Z)); 1-MLCL(0:0/16:0/16:0/16:0); 2-MLCL(16:0/16:0/16:0/0:0); CDP-DG(14:0/16:1(11Z)); CDP-DG(16:1(11Z)/20:1(13Z)); PA(14:0/16:1(11Z)); PGP(14:0/16:1(11Z)); PG(14:0/16:1(11Z)); Glycerone phosphate

## Reactions of these enzymes among the pathway's metabolites
1. PA(14:0/16:1(11Z)) + Hydrogen Ion + Cytidine triphosphate => Pyrophosphate + CDP-DG(14:0/16:1(11Z)); enzyme: Phosphatidate cytidylyltransferase (CDS1), Phosphatidate cytidylyltransferase, mitochondrial (TAM41)
2. CDP-DG(14:0/16:1(11Z)) + Glycerol 3-phosphate => PGP(14:0/16:1(11Z)) + Hydrogen Ion + Cytidine monophosphate; enzyme: CDP-diacylglycerol--glycerol-3-phosphate 3-phosphatidyltransferase (PGS1)
3. PGP(14:0/16:1(11Z)) + Water => Phosphate + PG(14:0/16:1(11Z)); enzyme: Phosphatidylglycerophosphatase GEP4, mitochondrial (GEP4)
4. PG(14:0/16:1(11Z)) + CDP-DG(16:1(11Z)/20:1(13Z)) => Cytidine monophosphate + Hydrogen Ion + CL(14:0/16:1(11Z)/16:1(11Z)/20:1(13Z)); enzyme: Cardiolipin synthase (CRD1)
5. CL(14:0/16:1(11Z)/16:1(11Z)/20:1(13Z)) => 1-MLCL(0:0/16:0/16:0/16:0); enzyme: Cld1p (N1P9W4)
6. 2-MLCL(16:0/16:0/16:0/0:0) => CL(14:0/16:1(11Z)/16:1(11Z)/20:1(13Z)); enzyme: Taz1p (N1NWI7)

Pathway: Cardiolipin Biosynthesis CL(14:0/16:1(11Z)/16:1(11Z)/20:1(13Z)) (PW009067)